One subsystem of Path2Models BMID000000141462, a genome-scale metabolic model of Cellulophaga lytica (strain ATCC 23178 / DSM 7489 / JCM 8516 / NBRC 14961 / NCIMB 1423 / VKM B-1433 / Cy l20): 13 reactions and 18 genes.
The model assigns no subsystems; reactions are grouped by the KEGG pathway of their KEGG reaction, so a group may be only a fragment of its pathway. Arrows are two-way because the pipeline did not curate directions.

1. Succinate-semialdehyde:NAD+ oxidoreductase, EC 1.2.1.16, 1.2.1.24
   2 H(+) + NADH(2-) + succinate(2-) <-> 4-oxobutanoate + H2O + NAD(+)  (intracellular)
   Genes: CELLY_RS07955 or CELLY_RS09060 or CELLY_RS12475

2. 3,4-Dihydroxymandelaldehyde:NAD+ oxidoreductase, EC 1.2.1.3, 1.2.1.5
   H(+) + H(+) + NADH(2-) + 3,4-dihydroxymandelate <-> 3,4-dihydroxymandelaldehyde + H2O + NAD(+)  (intracellular)
   Genes: MetaCyc_GHJM_1479_MONOMER

3. 3,4-Dihydroxyphenylacetaldehyde:NAD+ oxidoreductase, EC 1.2.1.29, 1.2.1.3, 1.2.1.5
   2 H(+) + NADH(2-) + (3,4-dihydroxyphenyl)acetate <-> 3,4-dihydroxyphenylacetaldehyde + H2O + NAD(+)  (intracellular)
   Genes: MetaCyc_GHJM_1479_MONOMER

4. 3-Methoxy-4-hydroxyphenylglycolaldehyde:NAD+ oxidoreductase, EC 1.2.1.3, 1.2.1.5
   2 H(+) + NADH(2-) + vanillylmandelate <-> 3-methoxy-4-hydroxyphenylglycolaldehyde + H2O + NAD(+)  (intracellular)
   Genes: MetaCyc_GHJM_1479_MONOMER

5. Succinate-semialdehyde:NADP+ oxidoreductase, EC 1.2.1.16, 1.2.1.79
   2 H(+) + succinate(2-) + NADPH <-> 4-oxobutanoate + H2O + NADP(+)  (intracellular)
   Genes: CELLY_RS07955 or CELLY_RS09060 or CELLY_RS12475 or MetaCyc_GHJM_1613_MONOMER or MetaCyc_GHJM_2528_MONOMER

6. Homogentisate:oxygen 1,2-oxidoreductase (decyclizing), EC 1.13.11.5
   H(+) + 4-maleylacetoacetate <-> homogentisate + dioxygen  (intracellular)
   Genes: CELLY_RS04360 or MetaCyc_GHJM_886_MONOMER

7. 4-Hydroxyphenylpyruvate:oxygen oxidoreductase (hydroxylating,decarboxylating), EC 1.13.11.27
   CO(2) + homogentisate <-> 3-(4-hydroxyphenyl)pyruvate + dioxygen  (intracellular)
   Genes: hppD or MetaCyc_GHJM_1103_MONOMER

8. L-tyrosine:2-oxoglutarate aminotransferase, EC 2.6.1.1, 2.6.1.5, 2.6.1.57, 2.6.1.9
   2-oxoglutarate + L-tyrosine zwitterion <-> 3-(4-hydroxyphenyl)pyruvate + L-glutamate  (intracellular)
   Genes: CELLY_RS02935 or CELLY_RS03210 or hisC

9. L-Tyrosine:oxygen oxidoreductase (deaminating), EC 1.4.3.2
   H(+) + H2O + dioxygen + L-tyrosine zwitterion <-> H(+) + NH4(+) + 3-(4-hydroxyphenyl)pyruvate + hydrogen peroxide  (intracellular)
   Genes: CELLY_RS02935 or CELLY_RS03210 or hisC

10. L-tyrosine:pyruvate aminotransferase, EC 2.6.1.58
   pyruvate + L-tyrosine zwitterion <-> 3-(4-hydroxyphenyl)pyruvate + L-alanine zwitterion  (intracellular)
   Genes: CELLY_RS02935 or CELLY_RS03210 or hisC

11. 5-Carboxymethyl-2-hydroxymuconate delta2,delta4-2-oxo,delta3-isomerase, EC 5.3.3.10
   (3E)-5-oxopent-3-ene-1,2,5-tricarboxylate <-> 5-Carboxy-2-oxohept-3-enedioate  (intracellular)
   Genes: CELLY_RS07795

12. R03943, EC 2.1.1.-
   H(+) + S-adenosyl-L-homocysteine + Hordenine <-> S-adenosyl-L-methionine + N-methyltyraminium  (intracellular)
   Genes: rlmD

13. 4-fumarylacetoacetate fumarylhydrolase, EC 3.7.1.2
   H2O + 4-fumarylacetoacetate(2-) <-> H(+) + acetoacetate + fumarate(2-)  (intracellular)
   Genes: fahA or MetaCyc_GHJM_492_MONOMER or MetaCyc_GHJM_2706_MONOMER

Genes: hppD, MetaCyc_GHJM_1103_MONOMER, CELLY_RS07955, CELLY_RS09060, CELLY_RS12475, MetaCyc_GHJM_1613_MONOMER, MetaCyc_GHJM_2528_MONOMER, CELLY_RS04360, MetaCyc_GHJM_886_MONOMER, CELLY_RS02935, CELLY_RS03210, hisC, CELLY_RS07795, rlmD, fahA, MetaCyc_GHJM_492_MONOMER, MetaCyc_GHJM_2706_MONOMER, MetaCyc_GHJM_1479_MONOMER

Subsystem: Tyrosine metabolism